One subsystem of Results_151006_Anaerobic_0.25_iMM904_NADcorrected_1127_FTHFLm (tlawrence3/Tasmanian-Devil), a genome-scale metabolic model of Saccharomyces cerevisiae S288C: 3 reactions and 10 genes.
The model file names no subsystems; reactions are grouped by the subsystem or pathway that their identifiers have in BiGG, VMH, KEGG or MetaCyc, so a group may be only a fragment of its pathway.

1. Endo 1 3 beta glucan glucohydrase
   1 3 beta D Glucan + H2O => D_Glucose  (cytosol)
   Genes: BGL2

2. Exo 1 3 beta glucan glucohydrase
   1 3 beta D Glucan + H2O => D_Glucose  (extracellular space)
   Genes: SPR1 or EXG2 or EXG1

3. Alpha glucosidase, EC 3.2.1.20
   H2O + Maltose => 2 D_Glucose  (cytosol)
   Genes: MAL32 or MAL12 or IMA4 or IMA1 or IMA3 or IMA5

Genes: BGL2, SPR1, EXG2, EXG1, MAL32, MAL12, IMA4, IMA1, IMA3, IMA5

Subsystem: Starch and sucrose metabolism